A KEGG organism pathway
Organism: Prochlorococcus marinus AS9601 (Prokaryotes > Bacteria > Cyanobacteriota > Prochlorococcus)
Genes are placed on KEGG's reference pathway by orthology. The organism may not use every step.

Reaction sequence 1:
1) UDP-glucose => UDP-glucuronate. UDP-glucose + H2O + 2 NAD+ <=> UDP-glucuronate + 2 NADH + 2 H+ (R00286, EC 1.1.1.22). Catalysed by UDPglucose 6-dehydrogenase: ugd (A9601_13901).
2) UDP-glucuronate <=> UDP-D-galacturonate (R01385, EC 5.1.3.6). Catalysed by UDP-glucuronate 4-epimerase: A9601_13971.

Further reactions:
- D-Glucuronolactone <=> D-Glucarate. D-Glucuronolactone + NAD+ + 2 H2O <=> D-Glucarate + NADH + H+ (R02957, EC 1.2.1.3). Catalysed by aldehyde dehydrogenase (NAD+): A9601_03571.
- 2,5-Dioxopentanoate <=> 2-Oxoglutarate. 2,5-Dioxopentanoate + NADP+ + H2O <=> 2-Oxoglutarate + NADPH + H+ (R00264, EC 1.2.1.3). Catalysed by aldehyde dehydrogenase (NAD+): A9601_03571.

The pathway described above: Ascorbate and aldarate metabolism - Prochlorococcus marinus AS9601
KEGG pathway pmb00053
Class: Metabolism > Carbohydrate metabolism

Modules complete in this genome:
- UDP-GlcA/GalA biosynthesis, UDP-Glc => UDP-GlcA => UDP-GalA (M00999)
